Sulfur metabolism in Paenibacillus sp HGF7
Subsystem of AGORA2 Paenibacillus sp HGF7, a genome-scale metabolic model of Paenibacillus sp HGF7, version 2.01. It holds 5 reactions and 15 genes.
Reactions are grouped by the subsystem they have in other AGORA2 strains.

1. Sulfite reductase (ferredoxin), EC 1.8.7.1
   3 Oxidized ferredoxin + 3 Water + Hydrogen sulfide <-> 3 Reduced ferredoxin + 2 proton + Sulfite  (cytoplasm)
   Genes: HMPREF9413_RS27230

2. Taurine dioxygenase, EC 1.14.11.17
   2-Oxoglutarate + O2 + Taurine -> Aminoacetaldehyde + Carbon dioxide + proton + Sulfite + Succinate  (cytoplasm)
   Genes: HMPREF9413_RS19245

3. FMN-dependent monooxygenase taurine
   Reduced FMN + O2 + Taurine -> Aminoacetaldehyde + FMN + Water + proton + Sulfite  (cytoplasm)
   Genes: HMPREF9413_RS19690 or HMPREF9413_RS24855

4. AMP,sulfite:thioredoxin-disulfide oxidoreductase(adenosine-5-phosphosulfate-forming), EC 1.8.4.10
   Water + Phosphoadenosine phosphosulfate + Reduced thioredoxin -> AMP + 2 proton + hydrogenphosphate + Sulfite + Oxidized thioredoxin  (cytoplasm)
   Genes: HMPREF9413_RS26455 and (HMPREF9413_RS02190 or HMPREF9413_RS26455)

5. Thioredoxin reductase (EC 1.8.1.9)
   proton + Nicotinamide adenine dinucleotide phosphate - reduced + Oxidized thioredoxin <-> Nicotinamide adenine dinucleotide phosphate + Reduced thioredoxin  (cytoplasm)
   Genes: HMPREF9413_RS07875 or HMPREF9413_RS05205 or HMPREF9413_RS07390 or HMPREF9413_RS14300 or HMPREF9413_RS23805 or HMPREF9413_RS26635 or HMPREF9413_RS24735 or HMPREF9413_RS23015 or HMPREF9413_RS13780

Genes: HMPREF9413_RS27230, HMPREF9413_RS26455, HMPREF9413_RS02190, HMPREF9413_RS19245, HMPREF9413_RS19690, HMPREF9413_RS24855, HMPREF9413_RS07875, HMPREF9413_RS05205, HMPREF9413_RS07390, HMPREF9413_RS14300, HMPREF9413_RS23805, HMPREF9413_RS26635, HMPREF9413_RS24735, HMPREF9413_RS23015, HMPREF9413_RS13780